One subsystem of Path2Models BMID000000141023, a genome-scale metabolic model of Vibrio vulnificus (strain MO6-24/O): 28 reactions and 69 genes.
The model assigns no subsystems; reactions are grouped by the KEGG pathway of their KEGG reaction, so a group may be only a fragment of its pathway. Arrows are two-way because the pipeline did not curate directions.

reaction | equation | compartment | EC | gene rule | PMID
Succinate:CoA ligase (ADP-forming) | ADP + phosphate + succinyl-CoA(5-) <=> CoA + succinate(2-) + ATP | intracellular | 6.2.1.4, 6.2.1.5 | VVMO6_02192 or VVMO6_02193 | -
Succinate:(acceptor) oxidoreductase | H(+) + succinate(2-) + FAD <=> H(+) + FADH2 + fumarate(2-) | intracellular | 1.3.5.1, 1.3.99.1 | VVMO6_00216 or VVMO6_00217 or VVMO6_00218 or VVMO6_00219 or VVMO6_02196 or VVMO6_02197 or VVMO6_02198 or VVMO6_02199 | -
(S)-malate hydro-lyase (fumarate-forming) | H2O + fumarate(2-) <=> (S)-malate | intracellular | 4.2.1.2 | VVMO6_01140 or MetaCyc_GJJH_1214_MONOMER | -
(S)-malate:NAD+ oxidoreductase | H(+) + NADH(2-) + oxaloacetate <=> NAD(+) + (S)-malate | intracellular | 1.1.1.299, 1.1.1.37, 1.1.1.38 | VVMO6_02669 or MetaCyc_GJJH_2782_MONOMER | -
succinyl-CoA:malate CoA-transferase | succinyl-CoA(5-) + (S)-malate <=> (S)-malyl-CoA + succinate(2-) | intracellular | 2.8.3.- | VVMO6_02192 or VVMO6_02193 | -
(S)-3-Hydroxybutanoyl-CoA:NAD+ oxidoreductase | H(+) + NADH(2-) + acetoacetyl-CoA(4-) <=> (S)-3-hydroxybutanoyl-CoA(4-) + NAD(+) | intracellular | 1.1.1.157, 1.1.1.211, 1.1.1.35 | VVMO6_00859 or VVMO6_02953 | -
(S)-3-Hydroxybutanoyl-CoA hydro-lyase | H2O + crotonoyl-CoA(4-) <=> (S)-3-hydroxybutanoyl-CoA(4-) | intracellular | 4.2.1.-, 4.2.1.116, 4.2.1.17, 4.2.1.55 | VVMO6_00859 or VVMO6_02953 | -
5-methyltetrahydrofolate:NAD+ oxidoreductase | H(+) + NADH(2-) + (6R)-5,10-methylenetetrahydrofolate <=> 5-methyltetrahydrofolate(2-) + NAD(+) | intracellular | 1.5.1.20 | VVMO6_00307 or MetaCyc_GJJH_339_MONOMER | -
isocitrate hydro-lyase (cis-aconitate-forming) | H2O + cis-aconitate(3-) <=> isocitrate(3-) | intracellular | 4.2.1.3 | VVMO6_00551 or VVMO6_01688 | -
Isocitrate:NADP+ oxidoreductase (decarboxylating) | CO(2) + 2-oxoglutarate + NADPH <=> NADP(+) + isocitrate(3-) | intracellular | 1.1.1.42 | VVMO6_00988 | -
3-oxopropanoate:NADP+ oxidoreductase (CoA-malonylating) | H(+) + malonyl-CoA(5-) + NADPH <=> CoA + 3-oxopropanoate + NADP(+) | intracellular | 1.2.1.-, 1.2.1.18, 1.2.1.75 | VVMO6_03958 | -
5,10-methylenetetrahydrofolate:NADP+ oxidoreductase | (6R)-5,10-methylenetetrahydrofolate + NADP(+) <=> (6R)-5,10-methenyltetrahydrofolate + NADPH | intracellular | 1.5.1.5 | VVMO6_00904 or MetaCyc_GJJH_976_MONOMER | -
5,10-Methenyltetrahydrofolate 5-hydrolase (decyclizing) | H2O + (6R)-5,10-methenyltetrahydrofolate <=> H(+) + 10-formyltetrahydrofolate(2-) | intracellular | 3.5.4.9, 6.3.4.3 | VVMO6_00904 or MetaCyc_GJJH_976_MONOMER | -
Formate:tetrahydrofolate ligase (ADP-forming) | ATP + formate + (6S)-5,6,7,8-tetrahydrofolate <=> 10-formyltetrahydrofolate(2-) + ADP + phosphate | intracellular | 3.5.4.9, 6.3.4.3 | VVMO6_03715 or VVMO6_00178 or VVMO6_00783 or VVMO6_01258 or MetaCyc_GJJH_3849_MONOMER | -
formate:NADP+ oxidoreductase | formate + NADP(+) <=> CO(2) + NADPH | intracellular | 1.2.1.2, 1.2.1.43 | VVMO6_01495 or VVMO6_01496 or VVMO6_01497 or VVMO6_03161 | -
phosphate:oxaloacetate carboxy-lyase (adding phosphate;phosphoenolpyruvate-forming) | H(+) + oxaloacetate + phosphate <=> CO(2) + H2O + phosphoenolpyruvate | intracellular | 4.1.1.31 | VVMO6_00310 or VVMO6_02875 | -
pyruvate:ferredoxin 2-oxidoreductase (CoA-acetylating) | H(+) + CO(2) + reduced ferredoxin + acetyl-CoA(4-) <=> CoA + oxidized ferredoxin + pyruvate | intracellular | 1.2.7.-, 1.2.7.1 | VVMO6_00532 or VVMO6_00533 or VVMO6_00534 or VVMO6_00971 or VVMO6_03938 or VVMO6_03939 or VVMO6_03940 | -
2-oxoglutarate:ferredoxin oxidoreductase (decarboxylating) | 2 H(+) + CO(2) + 2 reduced ferredoxin + succinyl-CoA(5-) <=> CoA + 2 oxidized ferredoxin + 2-oxoglutarate | intracellular | 1.2.7.3 | VVMO6_00534 or VVMO6_02194 or VVMO6_02195 | -
ATP:pyruvate,water phosphotransferase | H2O + pyruvate + ATP <=> 2 H(+) + AMP + phosphoenolpyruvate + phosphate | intracellular | 2.7.9.2 | VVMO6_03459 or VVMO6_01929 or VVMO6_02638 or VVMO6_03706 or MetaCyc_GJJH_3591_MONOMER | -
Pyruvate:carbon-dioxide ligase (ADP-forming) | pyruvate + ATP + bicarbonate <=> H(+) + oxaloacetate + ADP + phosphate | intracellular | 6.4.1.1 | VVMO6_00505 or VVMO6_00506 or VVMO6_00507 | -
acetyl-CoA:oxaloacetate C-acetyltransferase [(pro-S)-carboxymethyl-forming, ADP-phosphorylating] | CoA + citrate + ATP <=> acetyl-CoA(4-) + oxaloacetate + ADP + phosphate | intracellular | 2.3.3.8, 4.1.3.6 | VVMO6_02200 | -
Acetate:CoA ligase (AMP-forming) | diphosphate(3-) + AMP + acetyl-CoA(4-) <=> CoA + acetate + ATP | intracellular | 6.2.1.1 | VVMO6_00187 or MetaCyc_GJJH_208_MONOMER | -
ATP:acetate phosphotransferase | acetyl phosphate(2-) + ADP <=> acetate + ATP | intracellular | 2.7.2.1, 2.7.2.15 | VVMO6_01096 or VVMO6_03645 or MetaCyc_GJJH_3779_MONOMER or MetaCyc_GJJH_1170_MONOMER | -
Acetyl-CoA:acetyl-CoA C-acetyltransferase | CoA + acetoacetyl-CoA(4-) <=> 2 acetyl-CoA(4-) | intracellular | 2.3.1.16, 2.3.1.9 | VVMO6_03959 or VVMO6_04114 | -
acetyl-CoA:phosphate acetyltransferase | CoA + acetyl phosphate(2-) <=> acetyl-CoA(4-) + phosphate | intracellular | 2.3.1.8 | VVMO6_01095 or MetaCyc_GJJH_1169_MONOMER | -
Acetyl-CoA:carbon-dioxide ligase (ADP-forming) | H(+) + malonyl-CoA(5-) + ADP + phosphate <=> acetyl-CoA(4-) + ATP + bicarbonate | intracellular | 6.4.1.2 | VVMO6_00184 or VVMO6_00185 or VVMO6_00762 or VVMO6_00875 or VVMO6_04537 | -
citrate hydro-lyase (cis-aconitate-forming) | H2O + cis-aconitate(3-) <=> citrate | intracellular | 4.2.1.3, 4.2.1.4 | VVMO6_00551 or VVMO6_01688 or MetaCyc_GJJH_621_MONOMER | -
3-Hydroxypropionyl-CoA hydro-lyase | H2O + acryloyl-CoA(4-) <=> 3-hydroxypropanoyl-CoA(4-) | intracellular | 4.2.1.116, 4.2.1.17 | VVMO6_00859 or VVMO6_02953 | -

Genes: VVMO6_00187, MetaCyc_GJJH_208_MONOMER, VVMO6_02192, VVMO6_02193, VVMO6_01140, MetaCyc_GJJH_1214_MONOMER, VVMO6_00551, VVMO6_01688, MetaCyc_GJJH_621_MONOMER, VVMO6_02669, MetaCyc_GJJH_2782_MONOMER, VVMO6_00859, VVMO6_02953, VVMO6_03959, VVMO6_04114, VVMO6_01095, MetaCyc_GJJH_1169_MONOMER, VVMO6_01096, VVMO6_03645, MetaCyc_GJJH_3779_MONOMER, MetaCyc_GJJH_1170_MONOMER, VVMO6_00988, VVMO6_00310, VVMO6_02875, VVMO6_03459, VVMO6_01929, VVMO6_02638, VVMO6_03706, MetaCyc_GJJH_3591_MONOMER, VVMO6_00184, VVMO6_00185, VVMO6_00762, VVMO6_00875, VVMO6_04537, VVMO6_03958, VVMO6_00216, VVMO6_00217, VVMO6_00218, VVMO6_00219, VVMO6_02196, VVMO6_02197, VVMO6_02198, VVMO6_02199, VVMO6_00307, MetaCyc_GJJH_339_MONOMER, VVMO6_00904, MetaCyc_GJJH_976_MONOMER, VVMO6_03715, VVMO6_00178, VVMO6_00783, VVMO6_01258, MetaCyc_GJJH_3849_MONOMER, VVMO6_00532, VVMO6_00533, VVMO6_00534, VVMO6_00971, VVMO6_03938, VVMO6_03939, VVMO6_03940, VVMO6_02200, VVMO6_00505, VVMO6_00506, VVMO6_00507, VVMO6_02194, VVMO6_02195, VVMO6_01495, VVMO6_01496, VVMO6_01497, VVMO6_03161

Subsystem: Carbon fixation pathways in prokaryotes